Reactions with no subsystem in Syntrophobotulus glycolicus (strain DSM 8271 / FlGlyR) (part 4 of 4)
Subsystem of Path2Models BMID000000141320, a genome-scale metabolic model of Syntrophobotulus glycolicus (strain DSM 8271 / FlGlyR). It holds 597 reactions and 414 genes.

- H(+) + molybdic acid + adenylyl-molybdopterin ⇌ 3 H(+) + AMP + H2O + MoO2-molybdopterin cofactor in the intracellular. adenylyl-molybdopterin:molybdate molybdate transferase (AMP-forming) (EC 2.10.1.1), encoded by MetaCyc_GHJ4_3144_MONOMER.
- H(+) + MoO2-molybdopterin cofactor + GTP ⇌ diphosphate(3-) + Mo(VI)-molybdopterin guanine dinucleotide in the intracellular. MNXR63860_i (EC 2.7.7.77), encoded by MetaCyc_GHJ4_2743_MONOMER or MetaCyc_GHJ4_3139_MONOMER.
- 2 H2O + CTP(3-) ⇌ H(+) + 2 H(+) + CMP + 2 phosphate in the intracellular. MNXR9881_i (EC 3.6.1.5), no gene assigned.
- 2 a biotinylated [BCCP monomer] ⇌ a biotinylated [BCCP dimer] in the intracellular. MNXR22800_i, no gene assigned.
- NADH(2-) + H2O ⇌ (6R)-6beta-hydroxy-1,4,5,6-tetrahydronicotinamide adenine dinucleotide in the intracellular. MNXR22349_i, no gene assigned.
- NADH(2-) + H2O ⇌ (6S)-6beta-hydroxy-1,4,5,6-tetrahydronicotinamide adenine dinucleotide in the intracellular. MNXR22348_i, no gene assigned.
- H(+) + succinate(2-) + cystathionine ⇌ L-cysteine zwitterion + O-succinyl-L-homoserinate(1-) in the intracellular. R02508 (EC 2.5.1.48), encoded by Sgly_2784.
- L-cysteine zwitterion + a [ThiI sulfur-carrier protein]-L-cysteine ⇌ a [ThiI sulfur-carrier protein]-S-sulfanylcysteine + L-alanine zwitterion in the intracellular. MNXR49832_i (EC 2.8.1.7), encoded by MetaCyc_GHJ4_726_MONOMER or MetaCyc_GHJ4_1982_MONOMER or MetaCyc_GHJ4_3427_MONOMER.
- a ThiI sulfur-carrier protein + AMP + a thiocarboxy-adenylated-[ThiS-Protein] ⇌ a [ThiI sulfur-carrier protein]-S-sulfanylcysteine + a carboxy-adenylated-[ThiS sulfur-carrier protein] in the intracellular. MNXR24016_i, no gene assigned.
- H(+) + L-cysteine zwitterion + a sulfur acceptor ⇌ L-alanine zwitterion + S-sulfanyl-[acceptor] in the intracellular. MNXR62633_i (EC 2.8.1.7), encoded by MetaCyc_GHJ4_726_MONOMER or MetaCyc_GHJ4_1982_MONOMER or MetaCyc_GHJ4_3427_MONOMER.
- (5-hydroxyindol-3-yl)acetaldehyde + L-cysteine zwitterion ⇌ 5-hydroxyindole thiazolidine carboxylate + H2O in the intracellular. MNXR21031_i, no gene assigned.
- CoA + O-succinyl-L-homoserinate(1-) ⇌ L-homoserine zwitterion + succinyl-CoA in the intracellular. MNXR61980_i (EC 2.3.1.46), encoded by MetaCyc_GHJ4_3128_MONOMER.
- ADP + phosphate + succinyl-CoA ⇌ CoA + succinate(2-) + ATP in the intracellular. MNXR64187_i (EC 6.2.1.5), encoded by MetaCyc_GHJ4_2229_MONOMER or MetaCyc_GHJ4_2231_MONOMER.
- succinate(2-) + a menaquinone ⇌ a menaquinol + fumarate(2-) in the intracellular. MNXR52112_i (EC 1.3.5.4), encoded by MetaCyc_GHJ4_1930_MONOMER.
- protoporphyrinogen(2-) + 3 a menaquinone ⇌ 3 a menaquinol + Protoporphyrin in the intracellular. MNXR63934_i (EC 1.3.5.3), no gene assigned.
- H2O + trimethylamine + a menaquinone ⇌ H(+) + a menaquinol + trimethylamine N-oxide in the intracellular. MNXR52433_i (EC 1.7.2.3), encoded by MetaCyc_GHJ4_3387_MONOMER.
- H2O + 2 ferricytochrome c + trimethylamine ⇌ 2 H(+) + 2 a reduced c-type cytochrome + trimethylamine N-oxide in the intracellular. MNXR61472_i (EC 1.7.2.3), encoded by MetaCyc_GHJ4_3387_MONOMER.
- 2 H(+) + 2 a reduced c-type cytochrome + pyruvate ⇌ 2 ferricytochrome c + (R)-lactate in the intracellular. MNXR61920_i (EC 1.1.2.4), encoded by MetaCyc_GHJ4_2577_MONOMER.
- L-canavanine + fumarate(2-) ⇌ canavaninosuccinate in the intracellular. MNXR22505_i (EC 4.3.2.1), encoded by MetaCyc_GHJ4_474_MONOMER.
- succinate(2-) + oxalyl-CoA(5-) ⇌ oxalate(2-) + succinyl-CoA in the intracellular. MNXR62056_i (EC 2.8.3.2), no gene assigned.
- H(+) + NADPH + succinyl-CoA ⇌ CoA + 4-oxobutanoate + NADP(+) in the intracellular. MNXR63636_i (EC 1.2.1.76), encoded by MetaCyc_GHJ4_1163_MONOMER.
- H(+) + (S)-2-hydroxy-2-ethyl-3-oxobutanoate + NADPH ⇌ (2R,3R)-2,3-dihydroxy-3-methylpentanoate + NADP(+) in the intracellular. MNXR3146_i (EC 1.1.1.86), encoded by MetaCyc_GHJ4_2193_MONOMER.
- 2 H(+) + riboflavin + NADPH ⇌ H(+) + reduced riboflavin + NADP(+) in the intracellular. reduced-riboflavin:NADP+ oxidoreductase (EC 1.5.1.30, 1.5.1.41), encoded by MetaCyc_GHJ4_943_MONOMER or MetaCyc_GHJ4_1353_MONOMER or MetaCyc_GHJ4_1442_MONOMER or MetaCyc_GHJ4_2996_MONOMER or MetaCyc_GHJ4_3109_MONOMER or MetaCyc_GHJ4_3126_MONOMER.
- H(+) + plastoquinone-9 + NADPH ⇌ plastoquinol-9 + NADP(+) in the intracellular. MNXR62581_i (EC 1.6.5.2), encoded by MetaCyc_GHJ4_3231_MONOMER.
- H(+) + NADPH + precorrin-6A ⇌ NADP(+) + precorrin-6B in the intracellular. MNXR32099_i (EC 1.3.1.54), encoded by MetaCyc_GHJ4_2952_MONOMER.
- H(+) + a quinone + NADPH ⇌ a quinol + NADP(+) in the intracellular. NADPH:quinone oxidoreductase (EC 1.6.5.10, 1.6.5.2), encoded by MetaCyc_GHJ4_914_MONOMER or MetaCyc_GHJ4_1280_MONOMER or MetaCyc_GHJ4_3231_MONOMER.
- a quinone + shikimate ⇌ a quinol + 3-Dehydroshikimate in the intracellular. MNXR64180_i (EC 1.1.5.8), encoded by MetaCyc_GHJ4_1964_MONOMER.
- H(+) + trans-Δ2, cis-Δ4-decadienoyl-CoA + NADPH ⇌ NADP(+) + trans-dec-2-enoyl-CoA in the intracellular. MNXR20300_i (EC 1.3.1.34), encoded by MetaCyc_GHJ4_1231_MONOMER.
- H(+) + NADP(+) + a trans-3-enoyl-CoA ⇌ a 2-trans-4-cis-dienoyl-CoA + NADPH in the intracellular. MNXR22954_i (EC 1.3.1.34), encoded by MetaCyc_GHJ4_1231_MONOMER.
- NADPH + a trans-2,trans-4-dienoyl-CoA ⇌ NADP(+) + a trans-3-enoyl-CoA in the intracellular. MNXR22202_i (EC 1.3.1.34), encoded by MetaCyc_GHJ4_1231_MONOMER.
- H(+) + NADPH + a trans-2,trans-4-dienoyl-CoA ⇌ a trans-2-enoyl-CoA + NADP(+) in the intracellular. MNXR22990_i (EC 1.3.1.34), encoded by MetaCyc_GHJ4_1231_MONOMER.
- H(+) + H(+) + apo-4'-lycopenoate + NADPH ⇌ apo-4'-lycopenal + H2O + NADP(+) in the intracellular. MNXR62516_i (EC 1.2.1.-), encoded by MetaCyc_GHJ4_1163_MONOMER.
- 1-ammonio-1-deoxy-scyllo-inositol + 2-oxoglutaramate ⇌ L-glutamine zwitterion + 2D-2,3,5/4,6-pentahydroxycyclohexanone in the intracellular. MNXR36807_i (EC 2.6.1.50), encoded by MetaCyc_GHJ4_3063_MONOMER or MetaCyc_GHJ4_3070_MONOMER.
- L-glutamate ⇌ 3-aminopentanedioate in the intracellular. L-glutamate 2,3-aminomutase (EC 5.4.3.9), encoded by MetaCyc_GHJ4_2770_MONOMER.
- H(+) + 2-iminoacetate + hydrogen peroxide ⇌ glycine + dioxygen in the intracellular. MNXR22261_i (EC 1.4.3.19), encoded by MetaCyc_GHJ4_1134_MONOMER.
- 2 H(+) + 2 superoxide ⇌ hydrogen peroxide + dioxygen in the intracellular. superoxide:superoxide oxidoreductase (EC 1.15.1.1), encoded by MetaCyc_GHJ4_3107_MONOMER.
- 2 Fe(2+) + 2 dioxygen ⇌ 2 Fe(3+) + 2 superoxide in the intracellular. MNXR22215_i, no gene assigned.
- H(+) + Fe(2+) + hydrogen peroxide ⇌ Fe(3+) + H2O + hydroxyl in the intracellular. MNXR62621_i, no gene assigned.
- H(+) + 8-oxo-dGTP ⇌ dGTP(3-) + hydroxyl in the intracellular. MNXR62372_i, no gene assigned.
- H(+) + 8-oxo-GTP ⇌ GTP + hydroxyl in the intracellular. MNXR62371_i, no gene assigned.
- H(+) + a tRNA containing 5-methyluridine54 + (6S)-5,6,7,8-tetrahydrofolate + FAD ⇌ (6R)-5,10-methylenetetrahydrofolate + FADH2 + a tRNA uridine54 in the intracellular. MNXR61490_i (EC 2.1.1.74), encoded by MetaCyc_GHJ4_2329_MONOMER.
- H(+) + isobutyryl-CoA + FAD ⇌ H(+) + FADH2 + methylacrylyl-CoA in the intracellular. MNXR62024_i (EC 1.3.8.-), encoded by MetaCyc_GHJ4_1157_MONOMER.
- H2O + methylacrylyl-CoA ⇌ 3-hydroxy-2-methylpropanoyl-CoA(4-) in the intracellular. MNXR62029_i (EC 4.2.1.17), no gene assigned.
- H(+) + CoA + 3-hydroxy-2-isobutyrate ⇌ 3-hydroxy-2-methylpropanoyl-CoA(4-) + H2O in the intracellular. 3-Hydroxy-2-methylpropanoyl-CoA hydrolase (EC 3.1.2.4), no gene assigned.
- H(+) + HSO(3)(-) ⇌ HSO(3)(-) in the intracellular. MNXR23192_i, no gene assigned.
- sn-glycerol 1-phosphate(2-) + a diacylglycerol prolipoprotein ⇌ a prolipoprotein + sn-glycerol 3-phosphate(2-) in the intracellular. MNXR63856_i, encoded by MetaCyc_GHJ4_2102_MONOMER.
- a prolipoprotein + H2O ⇌ a cleaved lipoprotein signal peptide + lipoprotein in the intracellular. MNXR61799_i (EC 3.4.23.36), encoded by MetaCyc_GHJ4_698_MONOMER.
- methanophenazine + H2 ⇌ dihydromethanophenazine in the intracellular. hydrogen:2-(2,3-dihydropentaprenyloxy)phenazine oxidoreductase (EC 1.12.2.-, 1.12.98.3), encoded by MetaCyc_GHJ4_1929_MONOMER.
- methanophenazine + coenzyme M + coenzyme B(3-) ⇌ CoM-S-S-CoB(4-) + dihydromethanophenazine in the intracellular. MNXR8196_i (EC 1.8.98.1), encoded by MetaCyc_GHJ4_1931_MONOMER.
- coenzyme M + Coenzyme B ⇌ CoM-S-S-CoB(4-) in the intracellular. Coenzyme B:coenzyme M:methanophenazine oxidoreductase (EC 1.8.98.1), encoded by Sgly_1901 or Sgly_1902 or Sgly_1900.
- UMP(2-) + H2O ⇌ uridine + phosphate in the intracellular. RXN-14025, encoded by MetaCyc_GHJ4_2095_MONOMER.
- H(+) + UDP + N-acetyl-beta-D-mannosaminyl-(1->4)-N-acetyl-D-glucosaminyl undecaprenyl diphosphate ⇌ N-acetyl-D-glucosaminyldiphospho-ditrans,octacis-undecaprenol + UDP-N-acetyl-alpha-D-mannosamine in the intracellular. UDP-N-acetyl-D-mannosamine:N-acetyl-beta-D-glucosaminyldiphosphoundecaprenol beta-1,4-N-acetylmannosaminyltransferase (EC 2.4.1.187), encoded by MetaCyc_GHJ4_3329_MONOMER.
- H(+) + UDP-N-acetylmuramoyl-L-alanyl-gamma-D-glutamyl-L-lysyl-D-alanyl-D-alanine(3-) + ADP + phosphate ⇌ ATP + D-alanyl-D-alanine + UDP-N-acetylmuramoyl-L-alanyl-D-gamma-glutamyl-L-lysine(3-) in the intracellular. MNXR26369_i (EC 6.3.2.10), encoded by MetaCyc_GHJ4_670_MONOMER.
- 4 H2O + 2 a peptidoglycan dimer (mycobacteria) ⇌ H(+) + a peptidoglycan with D,D cross-links (mycobacteria) + 4 D-alanine zwitterion + ω, mono-trans,octa-cis-decaprenyl diphosphate in the intracellular. MNXR21182_i, encoded by MetaCyc_GHJ4_279_MONOMER.
- H(+) + ω, mono-trans,octa-cis-decaprenyl diphosphate + a peptidoglycan dimer (mycobacteria) ⇌ 2 N-acetylglucosamine--N-acetylmuramyl-(pentapeptide) pyrophosphoryl-decaprenol in the intracellular. MNXR21372_i (EC 2.4.1.-), encoded by MetaCyc_GHJ4_279_MONOMER.
- 4 H2O + 2 a peptidoglycan dimer (mycobacteria) ⇌ H(+) + a peptidoglycan with L,D cross-links (mycobacteria) + 4 D-alanine zwitterion + ω, mono-trans,octa-cis-decaprenyl diphosphate in the intracellular. MNXR21181_i, no gene assigned.
- H(+) + a peptidoglycan with D,D cross-link (E. faecium) + 4 D-alanine zwitterion + Undecaprenyl diphosphate ⇌ 2 a peptidoglycan dimer (E. faeciums) + 3 H2O in the intracellular. MNXR62358_i (EC 3.4.16.4), encoded by MetaCyc_GHJ4_1896_MONOMER or MetaCyc_GHJ4_2298_MONOMER.
- H(+) + a peptidoglycan dimer (E. faeciums) + Undecaprenyl diphosphate ⇌ 2 N-acetylmuramoyl-L-alanyl-D-isoglutaminyl-N-(β-D-asparaginyl)-L-lysyl-D-alanyl-D-alanine-diphosphoundecaprenyl-N-acetylglucosamine in the intracellular. MNXR62357_i (EC 2.4.1.129), encoded by MetaCyc_GHJ4_668_MONOMER or MetaCyc_GHJ4_1813_MONOMER or MetaCyc_GHJ4_2527_MONOMER.
- a peptidoglycan dimer (meso-diaminopimelate containing) + 2 H2O ⇌ a peptidoglycan with D,D cross-links (meso-diaminopimelate containing) + 2 D-alanine zwitterion + Undecaprenyl diphosphate in the intracellular. MNXR62348_i (EC 3.4.16.4), encoded by MetaCyc_GHJ4_1896_MONOMER or MetaCyc_GHJ4_2298_MONOMER.
- H(+) + a peptidoglycan with D,D cross-link (S. aureus) + 4 D-alanine zwitterion + Undecaprenyl diphosphate ⇌ 2 a peptidoglycan dimer (S. aureus) + 3 H2O in the intracellular. MNXR62278_i (EC 3.4.16.4), encoded by MetaCyc_GHJ4_1896_MONOMER or MetaCyc_GHJ4_2298_MONOMER.
- H(+) + a peptidoglycan dimer (S. aureus) + Undecaprenyl diphosphate ⇌ 2 undecaprenyldiphospho-N-acetyl-(N-acetylglucosaminyl)muramoyl-L-alanyl-D-isoglutaminyl-(glycyl)5-L-lysyl-D-alanyl-D-alanine in the intracellular. MNXR62347_i (EC 2.4.1.129), encoded by MetaCyc_GHJ4_668_MONOMER or MetaCyc_GHJ4_1813_MONOMER or MetaCyc_GHJ4_2527_MONOMER.
- D-alanine zwitterion + a N-acetylglucosamine--N-acetylmuramyl-(tetrapeptide) pyrophosphoryl-undecaprenol ⇌ a lipid II + H2O in the intracellular. MNXR19851_i (EC 3.4.16.4), encoded by MetaCyc_GHJ4_1896_MONOMER or MetaCyc_GHJ4_2298_MONOMER.
- undecaprenyldiphosphonato-N-acetyl-(N-acetylglucosaminyl)muramoyl-L-alanyl-gamma-D-glutamyl-L-lysyl-D-alanyl-D-alanine + peptidoglycan ⇌ peptidoglycan + Undecaprenyl diphosphate in the intracellular. MNXR61525_i (EC 2.4.1.129), encoded by MetaCyc_GHJ4_668_MONOMER or MetaCyc_GHJ4_1813_MONOMER or MetaCyc_GHJ4_2527_MONOMER.
- H(+) + a peptidoglycan dimer (meso-diaminopimelate containing) + Undecaprenyl diphosphate ⇌ 2 N-acetylmuramoyl-L-alanyl-D-glutamyl-meso-2,6-diaminopimelyl-D-alanyl-D-alanine-diphosphoundecaprenyl-N-acetylglucosamine in the intracellular. MNXR63920_i (EC 2.4.1.129), encoded by MetaCyc_GHJ4_668_MONOMER or MetaCyc_GHJ4_1813_MONOMER or MetaCyc_GHJ4_2527_MONOMER.
- pyruvate + hydroxylamine ⇌ H2O + pyruvate oxime in the intracellular. MNXR22557_i, no gene assigned.
- isocitrate(3-) ⇌ citrate in the intracellular. citrate hydroxymutase (EC 4.2.1.3), encoded by Sgly_1737.
- (2S)-2-isopropylmalate(2-) ⇌ (2R,3S)-3-isopropylmalate(2-) in the intracellular. 3-isopropylmalate dehydratase (EC 4.2.1.33), encoded by Sgly_2154 or Sgly_2153 or MetaCyc_GHJ4_2190_MONOMER or MetaCyc_GHJ4_2191_MONOMER.
- 5'-chloro-5'-deoxyadenosine + phosphate ⇌ 5-chloro-5-deoxyribose 1-phosphate + adenine in the intracellular. MNXR21667_i (EC 2.4.2.1), encoded by MetaCyc_GHJ4_1899_MONOMER.
- 5'-deoxy-5'-fluoroadenosine + phosphate ⇌ 5-fluoro-5-deoxy-D-ribose-1-phosphate + adenine in the intracellular. MNXR21687_i (EC 2.4.2.1), encoded by MetaCyc_GHJ4_1899_MONOMER.
- ADP + phosphate + 4-(2'-carboxyphenyl)-4-oxobutyryl-CoA ⇌ CoA + 2-succinatobenzoate + ATP in the intracellular. MNXR37688_i (EC 6.2.1.26), encoded by MetaCyc_GHJ4_1154_MONOMER.
- H2O + a protein L-serine phosphate ⇌ a [protein]-L-serine + phosphate in the intracellular. MNXR24087_i (EC 3.1.3.-), encoded by MetaCyc_GHJ4_2392_MONOMER.
- 2 H2O + chloride salt ⇌ H(+) + hydrogen peroxide + A + Cl(-) in the intracellular. chloride:hydrogen-peroxide oxidoreductase (EC 1.11.1.10, 1.11.1.-), encoded by MetaCyc_GHJ4_3251_MONOMER.
- H(+) + D-hexose 6-phosphate + ADP ⇌ D-hexose + ATP in the intracellular. ATP:D-hexose 6-phosphotransferase (EC 2.7.1.1), encoded by MetaCyc_GHJ4_747_MONOMER.
- an AP(apurinic or apyrimidinic) site created by glycosylic bond cleavage ⇌ AP site removed from DNA in the intracellular. MNXR19648_i (EC 3.1.21.2), encoded by MetaCyc_GHJ4_2332_MONOMER.
- a prenyl-P-P-GlcNAc-ManNAc-P-Gro-(P-Gro)m-(Glc)n + UDP ⇌ a prenyl-P-P-GlcNAc-ManNAc-P-Gro-(P-Gro)n + UDP-D-glucose(2-) in the intracellular. MNXR64194_i (EC 2.4.1.52), no gene assigned.
- a prenyl-P-P-GlcNAc-ManNAc-P-Gro-(P-Gro)n + CDP-glycerol(2-) ⇌ a prenyl-P-P-GlcNAc-ManNAc-P-Gro-(P-Gro)n + CMP in the intracellular. MNXR24798_i (EC 2.7.8.12), no gene assigned.
- H(+) + 6-O-(1-glycerylphosphonato)-N-acetyl-beta-D-mannosaminyl-(1->4)-N-acetyl-beta-D-glucosaminyl undecaprenyl diphosphate + CMP ⇌ N-acetyl-beta-D-mannosaminyl-(1->4)-N-acetyl-D-glucosaminyl undecaprenyl diphosphate + CDP-glycerol(2-) in the intracellular. MNXR64193_i (EC 2.7.8.-), no gene assigned.
- a tRNA pseudouridine32 ⇌ a tRNA uridine32 in the intracellular. MNXR9193_i (EC 5.4.99.28), encoded by MetaCyc_GHJ4_699_MONOMER.
- a 23S rRNA pseudouridine2457 ⇌ a 23S rRNA uridine2457 in the intracellular. MNXR9197_i (EC 5.4.99.20), encoded by MetaCyc_GHJ4_699_MONOMER.
- a 23S rRNA pseudouridine955/2504/2580 ⇌ a 23S rRNA uridine955/2504/2580 in the intracellular. MNXR21745_i (EC 5.4.99.24), encoded by MetaCyc_GHJ4_699_MONOMER.
- a 23S rRNA pseudouridine2604 ⇌ a uridine2604 in 23S rRNA in the intracellular. MNXR9198_i (EC 5.4.99.21), encoded by MetaCyc_GHJ4_699_MONOMER.
- a 23S rRNA pseudouridine1911/1915/1917 ⇌ a 23S rRNA uridine1911/1915/1917 in the intracellular. MNXR21744_i (EC 5.4.99.23), encoded by MetaCyc_GHJ4_699_MONOMER.
- a DNA segment ⇌ a DNA segment in reverse orientation in the intracellular. MNXR24194_i (EC 5.99.1.-), encoded by MetaCyc_GHJ4_333_MONOMER or MetaCyc_GHJ4_2248_MONOMER.
- H2O + alpha-lactose ⇌ beta-D-glucose + beta-D-galactose in the intracellular. MNXR61892_i (EC 3.2.1.108, 3.2.1.23), encoded by MetaCyc_GHJ4_662_MONOMER.
- H2O + 3'-ketolactose ⇌ beta-D-glucose + 3-keto-beta-D-galactose in the intracellular. 3-Ketolactose galactohydrolase (EC 3.2.1.23), encoded by MetaCyc_GHJ4_662_MONOMER.
- beta-D-glucose + alpha-maltotetraose ⇌ alpha-maltotriose + beta-maltose in the intracellular. MNXR39730_i (EC 2.4.1.25), no gene assigned.
- H2O + alpha-maltotriose ⇌ beta-maltose + alpha-D-glucose in the intracellular. MNXR39720_i (EC 3.2.1.20), no gene assigned.
- phosphate + α-kojibiose ⇌ beta-D-glucose 1-phosphate(2-) + alpha-D-glucose in the intracellular. MNXR36795_i (EC 2.4.1.230), encoded by MetaCyc_GHJ4_749_MONOMER.
- beta-D-glucose 1-phosphate(2-) ⇌ alpha-D-glucose 1-phosphate(2-) in the intracellular. MNXR37313_i, no gene assigned.
- H2O + alpha-D-glucose 1-phosphate(2-) ⇌ D-glucopyranose + phosphate in the intracellular. D-Glucose-1-phosphate phosphohydrolase (EC 3.1.3.10), no gene assigned.
- alpha-maltotriose + alpha-D-glucose 1-phosphate(2-) ⇌ alpha-maltotetraose + phosphate in the intracellular. MNXR39737_i (EC 2.4.1.1), no gene assigned.
- H2O + limit dextrin ⇌ alpha-maltotetraose + a debranched limit dextrin in the intracellular. MNXR63884_i (EC 3.2.1.33), no gene assigned.
- limit dextrin + alpha-D-glucose 1-phosphate(2-) ⇌ glycogen + phosphate in the intracellular. MNXR61973_i (EC 2.4.1.1), no gene assigned.
- H2O + nigerose ⇌ 2 alpha-D-glucose in the intracellular. MNXR14470_i (EC 3.2.1.-, 3.2.1.20, 3.2.1.3), encoded by MetaCyc_GHJ4_1637_MONOMER or MetaCyc_GHJ4_3061_MONOMER.
- H2O + XXLG xyloglucan oligosaccharide ⇌ beta-D-galactose + XXXG xyloglucan oligosaccharide in the intracellular. MNXR22116_i (EC 3.2.1.23), encoded by MetaCyc_GHJ4_662_MONOMER.
- H2O + XLXG xyloglucan oligosaccharide ⇌ beta-D-galactose + XXXG xyloglucan oligosaccharide in the intracellular. MNXR22117_i (EC 3.2.1.23), encoded by MetaCyc_GHJ4_662_MONOMER.
- 2 H2O + XLLG xyloglucan oligosaccharide ⇌ 2 beta-D-galactose + XXXG xyloglucan oligosaccharide in the intracellular. MNXR22118_i (EC 3.2.1.23), encoded by MetaCyc_GHJ4_662_MONOMER.
- H2O + a beta-D-galactoside ⇌ beta-D-galactose + a non galactosylated galactose acceptor in the intracellular. MNXR61701_i (EC 3.2.1.23), encoded by MetaCyc_GHJ4_662_MONOMER.
- beta-D-galactose ⇌ alpha-D-galactose in the intracellular. MNXR8754_i (EC 5.1.3.3, 5.1.3.-), no gene assigned.
- H(+) + alpha-D-galactose 1-phosphate(2-) + ADP ⇌ ATP + alpha-D-galactose in the intracellular. MNXR20373_i (EC 2.7.1.6), no gene assigned.
- N-acetylmuramoyl-L-ala-D-glu-(L)-meso-diaminopimelic acid -(L)-D-ala + H2O ⇌ meso-diaminopimelic acid-(L)-D-ala + N-acetylmuramoyl-L-ala-D-glu in the intracellular. MNXR19860_i (EC 3.4.19.11), encoded by MetaCyc_GHJ4_940_MONOMER.
- alpha-lactose ⇌ beta-(1->6)-galactobiose in the intracellular. MNXR63914_i (EC 3.2.1.-), encoded by MetaCyc_GHJ4_662_MONOMER.
- a tRNA pseudouridine38-40 ⇌ a tRNA uridine38-40 in the intracellular. MNXR48354_i (EC 5.4.99.12), encoded by MetaCyc_GHJ4_446_MONOMER.
- H2O + N-substituted aminoacyl-tRNA ⇌ an N-substituted amino acid + polynucleotide in the intracellular. MNXR61873_i (EC 3.1.1.29), encoded by MetaCyc_GHJ4_203_MONOMER.
- H2O + Asn-tRNA(Asn) ⇌ 2 H(+) + L-asparagine zwitterion + tRNA(Asn) in the intracellular. MNXR62606_i (EC 3.1.1.29), encoded by MetaCyc_GHJ4_203_MONOMER.
- cellodextrin ⇌ cellulose + H2O in the intracellular. MNXR49662_i (EC 3.2.1.4), encoded by MetaCyc_GHJ4_1637_MONOMER or MetaCyc_GHJ4_3061_MONOMER or MetaCyc_GHJ4_1810_MONOMER or MetaCyc_GHJ4_1811_MONOMER or MetaCyc_GHJ4_1812_MONOMER.
- 5S rRNA precursor + 2 H2O ⇌ a mature 5S-rRNA + 2 oligonucleotide in the intracellular. MNXR61658_i (EC 3.1.26.8), encoded by MetaCyc_GHJ4_190_MONOMER.
- cleaved repressor LexA ⇌ repressor LexA in the intracellular. MNXR19906_i (EC 3.4.21.88), encoded by MetaCyc_GHJ4_1788_MONOMER.
- peptidylproline (ω = 180) ⇌ peptidylproline (ω = 0) in the intracellular. MNXR49336_i (EC 5.2.1.8), encoded by MetaCyc_GHJ4_206_MONOMER or MetaCyc_GHJ4_2506_MONOMER.
- ATP + double-stranded DNA ⇌ a negatively supercoiled DNA + ADP + phosphate in the intracellular. MNXR61838_i (EC 5.99.1.3), encoded by MetaCyc_GHJ4_5_MONOMER or MetaCyc_GHJ4_6_MONOMER.
- a negatively supercoiled DNA ⇌ a relaxed DNA in the intracellular. MNXR20040_i (EC 5.99.1.2), encoded by MetaCyc_GHJ4_2052_MONOMER or MetaCyc_GHJ4_2330_MONOMER.
- beta-lactam + H2O ⇌ a substituted β-amino acid in the intracellular. beta-Lactamhydrolase (EC 3.5.2.6), encoded by MetaCyc_GHJ4_105_MONOMER or MetaCyc_GHJ4_2137_MONOMER.
- H2O + adenosylcobalamin 5'-phosphate ⇌ adenosylcobalamin + phosphate in the intracellular. MNXR9339_i (EC 3.1.3.73), no gene assigned.
- a cis-Δ3-decenoyl-[acp] ⇌ a trans-Δ2-decenoyl-[acp] in the intracellular. MNXR20037_i (EC 5.3.3.14), no gene assigned.
- H(+) + phenol + sulfate ⇌ aryl sulfate + H2O in the intracellular. aryl-sulfate sulfohydrolase (EC 3.1.6.1), encoded by MetaCyc_GHJ4_910_MONOMER or MetaCyc_GHJ4_2002_MONOMER.
- a DNA containing a apyrimidinic site ⇌ a damaged DNA pyrimidine in the intracellular. MNXR24138_i (EC 4.2.99.18), encoded by MetaCyc_GHJ4_1999_MONOMER.
- (6S)-5,6,7,8-tetrahydrofolate + N-formylmethionyl-tRNA(fMet) ⇌ 10-formyltetrahydrofolate(2-) + L-methionyl-tRNA(fMet) in the intracellular. MNXR62026_i (EC 2.1.2.9), encoded by MetaCyc_GHJ4_2397_MONOMER.
- phosphorylated mitogen-activated protein kinase kinase + ADP ⇌ mitogen-activated protein kinase kinase + ATP in the intracellular. MNXR19569_i (EC 2.7.11.25), encoded by MetaCyc_GHJ4_2389_MONOMER.
- a 3'-terminal unsaturated sugar + a 5'-phosphopolynucleotide ⇌ a DNA containing abasic site in the intracellular. MNXR20028_i (EC 4.2.99.18), encoded by MetaCyc_GHJ4_1999_MONOMER.
- D-galacturonate ⇌ D-tagaturonate in the intracellular. MNXR2850_i (EC 5.3.1.12), no gene assigned.
- H(+) + ADP + a protein-L-tyrosine phosphate ⇌ ATP + a [protein]-L-tyrosine in the intracellular. MNXR19561_i (EC 2.7.10.1, 2.7.10.2), encoded by MetaCyc_GHJ4_1530_MONOMER or MetaCyc_GHJ4_1641_MONOMER.
- H2O + a protein-L-tyrosine phosphate ⇌ a [protein]-L-tyrosine + phosphate in the intracellular. MNXR20666_i (EC 3.1.3.48), encoded by MetaCyc_GHJ4_30_MONOMER or MetaCyc_GHJ4_3350_MONOMER.
- D-arabinose 5-phosphate ⇌ D-ribulose 5-phosphate(2-) in the intracellular. D-arabinose-5-phosphate aldose-ketose-isomerase (EC 5.3.1.13), encoded by MetaCyc_GHJ4_1624_MONOMER.
- double-stranded DNA ⇌ a 5'-phosphooligonucleotide in the intracellular. MNXR63859_i (EC 3.1.11.5), encoded by MetaCyc_GHJ4_2994_MONOMER.
- an AP(apurinic or apyrimidinic) site created by glycosylic bond cleavage ⇌ a damaged DNA (purine or pyrimidine) in the intracellular. MNXR24139_i (EC 3.2.2.23), encoded by MetaCyc_GHJ4_2204_MONOMER.
- ADP + single-stranded DNA + phosphate ⇌ a supercoiled duplex DNA + ATP in the intracellular. MNXR63871_i, encoded by MetaCyc_GHJ4_91_MONOMER or MetaCyc_GHJ4_745_MONOMER or MetaCyc_GHJ4_2127_MONOMER or MetaCyc_GHJ4_2379_MONOMER or MetaCyc_GHJ4_3134_MONOMER or MetaCyc_GHJ4_3325_MONOMER.
- ATP + cob(I)yrinate a,c-diamide ⇌ adenosylcob(III)yrinate a,c-diamide + triphosphate(4-) in the intracellular. MNXR62102_i (EC 2.5.1.17), encoded by MetaCyc_GHJ4_2962_MONOMER.
- H2O + 7H-purine ⇌ 2 H(+) + 8-hydroxypurine in the intracellular. MNXR23438_i, no gene assigned.
- H2O + 8-hydroxypurine ⇌ 6,8-dihydroxypurine in the intracellular. MNXR23439_i, no gene assigned.
- H2O + hypoxanthine ⇌ 6,8-dihydroxypurine in the intracellular. MNXR23436_i, no gene assigned.
- H2O + 6,8-dihydroxypurine ⇌ 4 H(+) + urate in the intracellular. MNXR63612_i, no gene assigned.
- H2O + 7H-purine ⇌ 2 H(+) + hypoxanthine in the intracellular. MNXR23440_i, no gene assigned.
- GlcNAc-1,6-anhMurNAc-L-Ala-γ-D-Glu-DAP-D-Ala + H2O ⇌ N-acetyl-β-D-glucosamine(anhydrous)-N-acetylmuramate + L-alanyl-gamma-D-glutamyl-meso-diaminopimelate-D-alanine in the intracellular. MNXR24228_i (EC 3.5.1.28), encoded by MetaCyc_GHJ4_388_MONOMER or MetaCyc_GHJ4_2400_MONOMER or MetaCyc_GHJ4_3160_MONOMER.
- a pseudouridine2605 in 23S rRNA ⇌ a 23S rRNA uridine2605 in the intracellular. MNXR9199_i (EC 5.4.99.22), encoded by MetaCyc_GHJ4_699_MONOMER or MetaCyc_GHJ4_1706_MONOMER.
- DNA combined with exogenous DNA to form a recombinational junction ⇌ resolution of recombinational junction formation of two intact strands in the intracellular. MNXR19655_i (EC 3.1.22.4), encoded by MetaCyc_GHJ4_1974_MONOMER or MetaCyc_GHJ4_2154_MONOMER.
- H(+) + guanosine 3',5'-bis(diphosphate) + AMP ⇌ ATP + GDP(2-) in the intracellular. MNXR55552_i (EC 2.7.6.5), encoded by MetaCyc_GHJ4_2139_MONOMER.
- H2O + dGDP + an oxidized NrdH glutaredoxin-like protein ⇌ GDP(2-) + a reduced NrdH glutaredoxin-like protein in the intracellular. MNXR63988_i (EC 1.17.4.-), no gene assigned.
- UDP + a reduced NrdH glutaredoxin-like protein ⇌ H2O + dUDP + an oxidized NrdH glutaredoxin-like protein in the intracellular. MNXR63986_i (EC 1.17.4.-), no gene assigned.
- CDP + an oxidized NrdH glutaredoxin-like protein ⇌ H2O + dCDP + a reduced NrdH glutaredoxin-like protein in the intracellular. MNXR62119_i (EC 1.17.4.-), no gene assigned.
- H2O + dADP + an oxidized NrdH glutaredoxin-like protein ⇌ ADP + a reduced NrdH glutaredoxin-like protein in the intracellular. MNXR63987_i (EC 1.17.4.-), no gene assigned.
- CMP + H2O ⇌ cytidine + phosphate in the intracellular. RXN-14026, encoded by MetaCyc_GHJ4_2095_MONOMER.
- H(+) + GMP(3-) + adenosylcobalamin 5'-phosphate ⇌ adenosylcobinamide-GDP + alpha-ribazole 5'-phosphate(2-) in the intracellular. MNXR11325_i (EC 2.7.8.26), encoded by MetaCyc_GHJ4_2964_MONOMER.
- H(+) + adenosylcobinamide + ADP + phosphate ⇌ 1-amino-propan-2-ol + ATP + adenosylcobyrate in the intracellular. MNXR61842_i (EC 6.3.1.10), encoded by MetaCyc_GHJ4_2946_MONOMER.
- an insertion sequence element IS30 ⇌ an insertion sequence IS30 with integrated transposon in the intracellular. MNXR24206_i (EC 2.7.7.-), encoded by MetaCyc_GHJ4_1024_MONOMER or MetaCyc_GHJ4_1274_MONOMER or MetaCyc_GHJ4_1483_MONOMER.
- S-methyl-5-thio-D-ribulose 1-phosphate(2-) ⇌ 1-methylthio-xylulose 5-phosphate: C6H11O7PS in the intracellular. RXN-14006, no gene assigned.
- (S)-4,5-dihydroxypentane-2,3-dione ⇌ (2S,4S)-2-methyl-2,4-dihydroxydihydrofuran-3-one in the intracellular. MNXR20792_i, no gene assigned.
- H2O + (2S,4S)-2-methyl-2,4-dihydroxydihydrofuran-3-one ⇌ (2S,4S)-2-methyl-2,3,3,4-tetrahydroxytetrahydrofuran in the intracellular. MNXR20794_i, no gene assigned.
- a 3' half-tRNA molecule with a hydroxyl on its 5' end ⇌ a ligated tRNA in the intracellular. MNXR24190_i (EC 6.5.1.-), encoded by MetaCyc_GHJ4_1035_MONOMER.
- H(+) + N-carbamoylglycine ⇌ hydantoin + H2O in the intracellular. MNXR10991_i (EC 3.5.2.2), encoded by MetaCyc_GHJ4_1799_MONOMER or MetaCyc_GHJ4_1404_MONOMER.
- (6R)-5,10-methenyltetrahydrofolate + ADP + phosphate ⇌ (6S)-5-formyltetrahydrofolate(2-) + ATP in the intracellular. MNXR2316_i (EC 6.3.3.2), encoded by MetaCyc_GHJ4_2751_MONOMER.
- (S)-4,5-dihydroxypentane-2,3-dione ⇌ (2R,4S)-2-methyl-2,4-dihydroxydihydrofuran-3-one in the intracellular. MNXR62124_i, no gene assigned.
- H2O + (2R,4S)-2-methyl-2,4-dihydroxydihydrofuran-3-one ⇌ (2R,4S)-2-methyltetrahydrofuran-2,3,3,4-tetrol in the intracellular. MNXR62125_i, no gene assigned.
- H(+) + a protein N-phospho-L-histidine + ADP ⇌ ATP + a [protein]-L-histidine in the intracellular. MNXR19579_i (EC 2.7.13.3), encoded by MetaCyc_GHJ4_766_MONOMER or MetaCyc_GHJ4_1217_MONOMER or MetaCyc_GHJ4_1272_MONOMER.
- single-stranded DNA ⇌ a short RNA Segment in the intracellular. MNXR63873_i (EC 2.7.7.-), encoded by MetaCyc_GHJ4_2460_MONOMER.
- a SpoIVB peptidase Precursor ⇌ a SpoIVB peptidase in the intracellular. MNXR19875_i (EC 3.4.21.116), encoded by MetaCyc_GHJ4_1905_MONOMER.
- glycine + L-tyrosine zwitterion + L-aspartate(1-) + L-lysinium(1+) + L-threonine zwitterion + L-isoleucine zwitterion + L-leucine zwitterion + L-valine zwitterion + L-argininium(1+) + L-asparagine zwitterion + glutamate(1-) + L-glutamine zwitterion + L-proline + L-histidine zwitterion + L-alanine zwitterion + L-serine + L-cysteine zwitterion + L-methionine zwitterion + L-phenylalanine + L-tryptophan zwitterion + AMP + GMP(3-) + CMP + UMP(2-) + dAMP + dGMP(2-) + dCMP(2-) + dTMP + glycogen + ATP → ADP + phosphate + biomass in the biomass. BIOMASS_REACTION, no gene assigned.
- H2O + a phosphoprotein ⇌ protein polypeptide chain + phosphate in the intracellular. Phosphoprotein phosphohydrolase (EC 3.1.3.16), encoded by MetaCyc_GHJ4_215_MONOMER.
- ATP + protein polypeptide chain ⇌ a phosphoprotein + ADP in the intracellular. ATP:protein phosphotransferase (EC 2.7.1.13, 2.7.11.1, 2.7.11.10, 2.7.11.11, 2.7.11.12, 2.7.11.13, 2.7.11.17, 2.7.11.21, 2.7.11.22, 2.7.11.24, 2.7.11.25, 2.7.11.30, 2.7.11.8, 2.7.11.9, 2.7.12.1, 2.7.12.2), encoded by MetaCyc_GHJ4_1107_MONOMER or MetaCyc_GHJ4_1144_MONOMER or MetaCyc_GHJ4_1645_MONOMER.
- a dolichyl β-D-mannosyl phosphate + protein polypeptide chain ⇌ a dolichyl phosphate + an O-D-mannosyl-protein in the intracellular. MNXR61518_i (EC 2.4.1.109), encoded by MetaCyc_GHJ4_1908_MONOMER or MetaCyc_GHJ4_2452_MONOMER.
- ATP + long chain polyphosphate ⇌ long chain polyphosphate + ADP in the intracellular. MNXR20651_i (EC 2.7.4.1), encoded by MetaCyc_GHJ4_152_MONOMER.